Amino sugar and nucleotide sugar metabolism in Ralstonia mannitolilytica
Subsystem of KBase model GCF_000954135.1, a genome-scale metabolic model of Ralstonia mannitolilytica. It holds 8 reactions and 8 genes.
The model file names no subsystems; reactions are grouped by the subsystem or pathway that their identifiers have in BiGG, VMH, KEGG or MetaCyc, so a group may be only a fragment of its pathway.

- NADP + UDP-MurNAc ⇌ NADPH + H+ + UDP-N-acetylglucosamine enolpyruvate in the cytosol. UDP-N-acetylmuramate:NADP+ oxidoreductase (EC 1.1.1.158, 1.3.1.98), encoded by murB [TK49_RS15990].
- UDP-N-acetylglucosamine + Phosphoenolpyruvate ⇌ Phosphate + UDP-N-acetylglucosamine enolpyruvate in the cytosol. Phosphoenolpyruvate:UDP-N-acetyl-D-glucosamine 1-carboxyvinyl-transferase (EC 2.5.1.7), encoded by murA [TK49_RS00405].
- Acetyl-CoA + D-Glucosamine1-phosphate → CoA + H+ + N-Acetyl-D-glucosamine1-phosphate in the cytosol. Acetyl-CoA:D-glucosamine-1-phosphate N-acetyltransferase (EC 2.3.1.157), encoded by glmU [TK49_RS03915].
- UTP + N-Acetyl-D-glucosamine1-phosphate ⇌ PPi + UDP-N-acetylglucosamine in the cytosol. UTP:N-acetyl-alpha-D-glucosamine-1-phosphate uridylyltransferase (EC 2.7.7.23), encoded by glmU [TK49_RS03915].
- H2O + UDP-N-acetylglucosamine → UDP + N-Acetyl-D-mannosamine in the cytosol. UDP-N-acetyl-D-glucosamine 2-epimerase (EC 3.2.1.183, 5.1.3.14), encoded by wecB [TK49_RS17655].
- UDP-N-acetylglucosamine ⇌ UDP-N-acetyl-D-galactosamine in the cytosol. UDP-N-acetyl-D-glucosamine 4-epimerase (EC 5.1.3.2, 5.1.3.7), encoded by TK49_RS01765 and TK49_RS18865 and galE [TK49_RS21815].
- UDP-N-acetylglucosamine ⇌ UDP-N-acetyl-D-mannosamine in the cytosol. UDP-N-acetyl-D-glucosamine 2-epimerase (EC 5.1.3.14), encoded by wecB [TK49_RS17655].
- D-Glucosamine1-phosphate ⇌ D-Glucosamine phosphate in the cytosol. D-Glucosamine 1-phosphate 1,6-phosphomutase (EC 5.4.2.10), encoded by glmM [TK49_RS13125].

Genes: wecB, TK49_RS01765, TK49_RS18865, galE, murB, murA, glmU, glmM